Pathway: Nitrogen metabolism - Brucella sp. JSBI001
KEGG pathway bruc00910
Organism: Brucella sp. JSBI001 (Prokaryotes > Bacteria > Alphaproteobacteria > Brucella)
The steps and any description are KEGG's general ones. This genome's genes are matched to them by orthology.
Only part of this genome's gene assignments is listed here.
Class: Metabolism > Energy metabolism

Denitrification, nitrate => nitrogen (module M00529, complete in this genome):
(1) Nitrate <=> Nitrite. Nitrite + Acceptor + H2O <=> Nitrate + Reduced acceptor (R00798, EC 1.7.99.-). Catalysed by nitrate reductase / nitrite oxidoreductase, beta subunit: narH (LJ361_09125); nitrate reductase gamma subunit: narI (LJ361_09115).
(2) Nitrite => Nitric oxide. Nitric oxide + H2O + Ferricytochrome c <=> Nitrite + Ferrocytochrome c + H+ (R00783, EC 1.7.2.1). Catalysed by nitrite reductase (NO-forming): nirK (LJ361_11585), nirK (LJ361_21055). Alternatively: Nitric oxide + H2O + Oxidized azurin <=> Nitrite + Reduced azurin + H+ (R00785, EC 1.7.2.1). Catalysed by nitrite reductase (NO-forming): nirK.
(3) Nitric oxide => Nitrous oxide. Reaction R00294.
(4) Nitrous oxide => Nitrogen. Nitrogen + 2 Ferricytochrome c + H2O <=> Nitrous oxide + 2 Ferrocytochrome c + 2 H+ (R02804, EC 1.7.2.4). Catalysed by nitrous-oxide reductase: nosZ (LJ361_11755).

Further reactions:
- Nitrate => Nitrite. Nitrate + Hydroquinone <=> Nitrite + Quinone + H2O (R09497, EC 1.7.5.1). Catalysed by nitrate reductase / nitrite oxidoreductase, beta subunit: narH; nitrate reductase gamma subunit: narI.
- L-Glutamate <=> Ammonia. L-Glutamate + NADP+ + H2O <=> 2-Oxoglutarate + Ammonia + NADPH + H+ (R00248, EC 1.4.1.13). Catalysed by glutamate synthase (NADPH) large chain: gltB (LJ361_12075).
- L-Glutamine => L-Glutamate. 2 L-Glutamate + NADP+ <=> L-Glutamine + 2-Oxoglutarate + NADPH + H+ (R00114, EC 1.4.1.13). Catalysed by glutamate synthase (NADPH) large chain: gltB.

Other genes on the map:
- LJ361_09135: MFS transporter [K02575]

Modules complete in this genome:
- Denitrification, nitrate => nitrogen (M00529)
